Naphthalene degradation in Roseburia intestinalis M50/1
Subsystem of Roseburia_intestinalis_M50/1_SEED_model (LuisSoares/MMinte), a genome-scale metabolic model of Roseburia intestinalis M50/1. It holds 8 reactions and 3 genes.
The model file names no subsystems; reactions are grouped by the subsystem or pathway that their identifiers have in BiGG, VMH, KEGG or MetaCyc, so a group may be only a fragment of its pathway.

1. rxn04723 (rxn04723_c0), EC 1.2.1.-
   H2O + NAD + 3-Methylsalicylaldehyde <-> NADH + 2 H+ + 3-Methylsalicylate  (cytosol_0)
   Genes: fig|657315.3.peg.3585

2. rxn04712 (rxn04712_c0), EC 4.1.99.-
   Fumarate + 2-Methylnaphthalene -> Naphthyl-2-methyl-succinic acid  (cytosol_0)
   Genes: fig|657315.3.peg.2218

3. 2 naphthylmethanol NAD oxidoreductase (rxn04736_c0), EC 1.1.1.1
   NAD + (2-Naphthyl)methanol <-> NADH + H+ + 2-Naphthaldehyde  (cytosol_0)
   Genes: fig|657315.3.peg.1057

4. rxn04737 (rxn04737_c0), EC 1.2.1.-
   H2O + NAD + 2-Naphthaldehyde <-> NADH + 2 H+ + 2-Naphthoic acid  (cytosol_0)
   Genes: fig|657315.3.peg.3585

5. salicylaldehyde:NAD+ oxidoreductase (rxn02107_c0), EC 1.2.1.-, 1.2.1.65
   H2O + NAD + Salicylaldehyde <-> NADH + 2 H+ + SALC  (cytosol_0)
   Genes: fig|657315.3.peg.3585

6. 1 hydroxymethylnaphthalene NAD oxidoreductase (rxn04726_c0), EC 1.1.1.1
   NAD + 1-Naphthalenemethanol <-> NADH + H+ + 1-Naphthaldehyde  (cytosol_0)
   Genes: fig|657315.3.peg.1057

7. rxn04727 (rxn04727_c0), EC 1.2.1.-
   H2O + NAD + 1-Naphthaldehyde <-> NADH + 2 H+ + 1-Naphthoic acid  (cytosol_0)
   Genes: fig|657315.3.peg.3585

8. rxn04744 (rxn04744_c0), EC 1.2.1.-
   H2O + NAD + 4-Hydroxymethylsalicylaldehyde <-> NADH + 2 H+ + 4-Hydroxymethylsalicylate  (cytosol_0)
   Genes: fig|657315.3.peg.3585